Model Exported from COBRA Toolbox (emilpaulitz/PCM): Glycine, serine and threonine metabolism
Organism: an organism or community that the file does not name
21 reactions and 33 genes.

- Serine => Ammonia + Pyruvate in the chloroplast. L-serine ammonia-lyase (EC 4.3.1.19, 4.3.1.17), encoded by ATTanz_1_3G18830.
- Pyruvate + Serine + H+, proton <=> L-Alanine + Hydroxypyruvate in the chloroplast. L-serine:pyruvate aminotransferase (EC 2.6.1.51), encoded by Potri.001G253300 or Potri.009G047700. Evidence and GPR from Uniprot or BRENDA
- NADH + Hydroxypyruvate => NAD+ + Glycerate in the chloroplast. D-glycerate:NAD+ 2-oxidoreductase (EC 1.1.1.26, 1.1.1.29, 1.1.1.81), no gene assigned. Imported from aragem model, gpr from Uniprot
- NADPH + Hydroxypyruvate => NADP+ + Glycerate in the chloroplast. D-glycerate:NADP+ 2-oxidoreductase (EC 1.1.1.79, 1.1.1.81), encoded by At1g17650. Imported from aragem model, gpr from Uniprot
- Adenosine 5-triphosphate + Aspartate => Adenosine 5-diphosphate + Aspartyl-4-phosphate in the chloroplast. ATP:L-aspartate 4-phosphotransferase (EC 2.7.2.4), encoded by ATTanz_1_1G37820 or ATTanz_1_3G11080 or ATTanz_1_4G27060 or ATTanz_1_5G21050.
- NADP+ + Orthophosphate + Aspartate 4-semialdehyde <=> NADPH + H+, proton + Aspartyl-4-phosphate in the chloroplast. L-Aspartate-4-semialdehyde:NADP+ oxidoreductase (phosphorylating) (EC 1.2.1.11), no gene assigned.
- NAD+ + 3-Phosphoglycerate <=> NADH + H+, proton + 3-Phosphohydroxypyruvate in the chloroplast. 3-Phospho-D-glycerate:NAD+ 2-oxidoreductase (EC 1.1.1.95), encoded by ATTanz_1_1G26380 or ATTanz_1_3G28670 or ATTanz_1_4G41360.
- NAD+ + Homoserine <=> NADH + H+, proton + Aspartate 4-semialdehyde in the chloroplast. L-Homoserine:NAD+ oxidoreductase (EC 1.1.1.3), encoded by ATTanz_1_1G37820 or ATTanz_1_4G27060.
- NADP+ + Homoserine <=> NADPH + H+, proton + Aspartate 4-semialdehyde in the chloroplast. L-homoserine:NADP+ oxidoreductase (EC 1.1.1.3), encoded by ATTanz_1_1G37820 or ATTanz_1_4G27060.
- H2O, water + NAD+ + Betaine aldehyde <=> NADH + 2 H+, proton + Betaine in the chloroplast. p-cumic alcohol:NAD+ oxidoreductase (EC 1.2.1.8), encoded by At1g74920. Imported from aragem model, gpr from Uniprot
- O2, oxygen + 2 H+, proton + 2 Reduced ferredoxin + Choline => 2 H2O, water + 2 Oxidized ferredoxin + Betaine aldehyde in the chloroplast. choline,reduced-ferredoxin:oxygen oxidoreductase (EC 1.14.15.7), encoded by At4g29890. Imported from aragem model, gpr from Uniprot
- H2O, water + O-Phosphohomoserine => Orthophosphate + L-Threonine in the chloroplast. O-phospho-L-homoserine phosphate-lyase (adding water;L-threonine-forming) (EC 4.2.3.1), encoded by ATTanz_1_1G64710 or ATTanz_1_4G37030.
- L-Threonine => Ammonia + 2-Oxobutanoate in the chloroplast. L-threonine ammonia-lyase (2-oxobutanoate-forming) (EC 4.3.1.19), encoded by ATTanz_1_3G18830.
- L-Threonine <=> Glycine + Acetaldehyde in the chloroplast. L-threonine acetaldehyde-lyase (glycine-forming) (EC 4.1.2.48, 4.1.2.5), encoded by Potri.013G046400 or Potri.019G018500. Evidence and GPR from Uniprot or BRENDA
- H2O, water + NADP+ + Betaine aldehyde => NADPH + 2 H+, proton + Betaine in the chloroplast. p-cumic alcohol:NADP+ oxidoreductase (EC 1.2.1.8), encoded by At1g74920. Imported from aragem model, gpr from Uniprot
- Serine + Homocysteine <=> H2O, water + Cystathionine in the chloroplast. L-serine hydro-lyase (adding homocysteine; L-cystathionine-forming) (EC 4.2.1.22), encoded by GRMZM2G569855_T02.CDS or GRMZM2G155323_T02.CDS or GRMZM2G082185_T01.CDS or GRMZM2G569855_T01.CDS or GRMZM2G155323_T01.CDS. Evidence and GPR from Uniprot or BRENDA
- alpha-Ketoglutarate, 2-Oxoglutarate + O-Phosphoserine <=> Glutamate + 3-Phosphohydroxypyruvate in the chloroplast. 3-Phosphoserine:2-oxoglutarate aminotransferase (EC 2.6.1.52), encoded by ATTanz_1_2G17910 or ATTanz_1_4G42750.
- 2-Phosphoglycerate <=> 3-Phosphoglycerate in the chloroplast. D-phosphoglycerate 2,3-phosphomutase (EC 5.4.2.11, 5.4.2.12), encoded by ATTanz_1_1G30420 or ATTanz_1_1G69650.
- Serine + Indoleglycerol phosphate => H2O, water + L-Tryptophan + 2 H+, proton + Glyceraldehyde 3-phosphate in the chloroplast. L-serine hydro-lyase [adding 1-C-(indol-3-yl)glycerol 3-phosphate; L-tryptophan and glyceraldehyde-3-phosphate-forming] (EC 4.2.1.20), encoded by (ATTanz_1_3G50300 and (ATTanz_1_4G34190 or ATTanz_1_4G34220 or ATTanz_1_4G34280 or ATTanz_1_4G34300 or ATTanz_1_5G54510)) or (ATTanz_1_3G50300 and (ATTanz_1_4G34190 or ATTanz_1_4G34220 or ATTanz_1_4G34300 or ATTanz_1_5G54510)).
- Adenosine 5-triphosphate + Homoserine => Adenosine 5-diphosphate + H+, proton + O-Phosphohomoserine in the chloroplast. H-Ser kinase (EC 2.7.1.39), encoded by ATTanz_1_2G17570.
- NAD+ + Choline => NADH + H+, proton + Betaine aldehyde in the chloroplast. choline dehydrogenase (EC 1.1.1.1), no gene assigned. Imported from aragem model, gpr from Uniprot

Genes: ATTanz_1_3G18830, ATTanz_1_1G37820, ATTanz_1_3G11080, ATTanz_1_4G27060, ATTanz_1_5G21050, ATTanz_1_1G64710, ATTanz_1_4G37030, ATTanz_1_1G26380, ATTanz_1_3G28670, ATTanz_1_4G41360, ATTanz_1_1G30420, ATTanz_1_1G69650, ATTanz_1_3G50300, ATTanz_1_4G34190, ATTanz_1_4G34220, ATTanz_1_4G34280, ATTanz_1_4G34300, ATTanz_1_5G54510, ATTanz_1_2G17910, ATTanz_1_4G42750, ATTanz_1_2G17570, At1g74920, At1g17650, At4g29890, GRMZM2G569855_T02.CDS, GRMZM2G155323_T02.CDS, GRMZM2G082185_T01.CDS, GRMZM2G569855_T01.CDS, GRMZM2G155323_T01.CDS, Potri.001G253300, Potri.009G047700, Potri.013G046400, Potri.019G018500